One subsystem of EcuniculiGBM1 (maureencarey/paradigm), a genome-scale metabolic model of an organism or community that the file does not name: 28 reactions and 11 genes.
The model file names no subsystems; reactions are grouped by the subsystem or pathway that their identifiers have in BiGG, VMH, KEGG or MetaCyc, so a group may be only a fragment of its pathway.

1. 1-octadecanoyl-sn-glycerol 3-phosphate O-acyltransferase (n-C18:0), EC 2.3.1.51
   1-octadecanoyl-sn-glycerol 3-phosphate + Octadecanoyl-ACP (n-C18:0ACP) -> Acyl carrier protein + 1,2-dioctadecanoyl-sn-glycerol 3-phosphate  (cytosol)
   Genes: ECU10_0310-t26_1-p1

2. Phosphatidylserine syntase (n-C16:0), EC 2.7.8.8
   CDP-1,2-dihexadecanoylglycerol + L-Serine -> CMP + H+ + Phosphatidylserine (dihexadecanoyl, n-C16:0)  (cytosol)
   Genes: ECU11_0850-t26_1-p1

3. Phosphatidylserine syntase (n-C18:0), EC 2.7.8.8
   CDP-1,2-dioctadecanoylglycerol + L-Serine -> CMP + H+ + Phosphatidylserine (dioctadecanoyl, n-C18:0)  (cytosol)
   Genes: ECU11_0850-t26_1-p1

4. CDP-diacylglycerol synthetase (18:1(9Z)/16:0)
   CTP + 3 H+ + 1-(9Z)-octadecenoyl,2-hexadecanoyl-sn-glycerol 3-phosphate -> CDP-1-(11Z)-octadecenoyl,2-hexadecanoyl-sn-glycerol + Diphosphate  (cytosol)
   Genes: ECU05_1250-t26_1-p1

5. CDP-diacylglycerol: myo-inositol 3-phosphatidyltransferase (18:1(9Z)/16:0)
   CDP-1-(11Z)-octadecenoyl,2-hexadecanoyl-sn-glycerol + Myo-Inositol -> CMP + 2 H+ + 1-Phosphatidyl-D-myo-inositol (1-(9Z)-octadecenoyl,2-hexadecanoyl, 18:1(9Z)/16:0)  (cytosol)
   Genes: ECU01_1000-t26_1-p1

6. Lysophospholipase (18:0)
   1-Acyl-sn-glycero-3-phosphoethanolamine (n-C18:0) + H2O -> Sn-Glycero-3-phosphoethanolamine + H+ + Octadecanoate (n-C18:0)  (cytosol)
   Genes: ECU05_0070-t26_1-p1

7. Lysophospholipase (18:1(9Z))
   1-Acyl-sn-glycero-3-phosphoethanolamine (18:1(9Z)) + H2O -> Sn-Glycero-3-phosphoethanolamine + H+ + Octadecenoate (18:1(9Z))  (cytosol)
   Genes: ECU05_0070-t26_1-p1

8. Phosphatidylserine syntase (n-C14:1)
   CDP-1,2-ditetradec-7-enoylglycerol + L-Serine -> CMP + H+ + Phosphatidylserine (ditetradec-7-enoyl, n-C14:1)  (cytosol)
   Genes: ECU11_0850-t26_1-p1

9. Phosphatidylserine syntase (n-C16:1), EC 2.7.8.8
   CDP-1,2-dihexadec-9-enoylglycerol + L-Serine -> CMP + H+ + Phosphatidylserine (dihexadec-9-enoyl, n-C16:1)  (cytosol)
   Genes: ECU11_0850-t26_1-p1

10. Phosphoethanolamine cytidyltransferase, EC 2.7.7.14
   CTP + Ethanolamine phosphate + H+ -> CDPethanolamine + Diphosphate  (cytosol)
   Genes: ECU11_0870-t26_1-p1

11. CDP-ethanolamine: diacylglycerol ethanolamine phosphotransferase (18:0/18:1(9Z))
   1,2-Diacyl-sn-glycerol (1-octadecanoyl,2-(9Z)-octadecenoyl, 18:0/18:1(9Z)) + CDPethanolamine -> CMP + H+ + Phosphatidylethanolamine (18:0/18:1(9Z))  (cytosol)
   Genes: ECU11_0620-t26_1-p1

12. CDP-ethanolamine: diacylglycerol ethanolamine phosphotransferase (18:1(11Z)/18:1(9Z))
   1,2-Diacyl-sn-glycerol (1-(11Z)-octadecenoyl,2-(9Z)-octadecenoyl, 18:1(11Z)/18:1(9Z)) + CDPethanolamine -> CMP + H+ + Phosphatidylethanolamine (18:1(11Z)/18:1(9Z))  (cytosol)
   Genes: ECU11_0620-t26_1-p1

13. CDP-ethanolamine: diacylglycerol ethanolamine phosphotransferase (18:1(9Z)/18:1(9Z))
   1,2-Diacyl-sn-glycerol (1,2-di-(9Z)-octadecenoyl, 18:1(9Z)/18:1(9Z)) + CDPethanolamine -> CMP + H+ + Phosphatidylethanolamine (18:1(9Z)/18:1(9Z))  (cytosol)
   Genes: ECU11_0620-t26_1-p1

14. 1-hexadec-7-enoyl-sn-glycerol 3-phosphate O-acyltransferase (n-C16:1), EC 2.3.1.51
   1-hexadec-9-enoyl-sn-glycerol 3-phosphate + Cis-hexadec-9-enoyl-[acyl-carrier protein] (n-C16:1) -> Acyl carrier protein + 1,2-dihexadec-9-enoyl-sn-glycerol 3-phosphate  (cytosol)
   Genes: ECU10_0310-t26_1-p1

15. Phosphatidylserine syntase (n-C14:0)
   CDP-1,2-ditetradecanoylglycerol + L-Serine -> CMP + H+ + Phosphatidylserine (ditetradecanoyl, n-C14:0)  (cytosol)
   Genes: ECU11_0850-t26_1-p1

16. Phosphatidylserine syntase (n-C18:1), EC 2.7.8.8
   CDP-1,2-dioctadec-11-enoylglycerol + L-Serine -> CMP + H+ + Phosphatidylserine (dioctadec-11-enoyl, n-C18:1)  (cytosol)
   Genes: ECU11_0850-t26_1-p1

17. Choline phosphate cytididyltransferase, EC 2.7.7.15
   Choline phosphate + CTP + H+ -> CDPcholine + Diphosphate  (cytosol)
   Genes: ECU10_1590-t26_1-p1

18. CDP-diacylglycerol synthetase (18:1(11Z)/16:0)
   CTP + 3 H+ + 1-(11Z)-octadecenoyl,2-hexadecanoyl-sn-glycerol 3-phosphate -> CDP-1-(9Z)-octadecenoyl,2-hexadecanoyl-sn-glycerol + Diphosphate  (cytosol)
   Genes: ECU05_1250-t26_1-p1

19. CDP-diacylglycerol: myo-inositol 3-phosphatidyltransferase (18:1(11Z)/16:0)
   CDP-1-(9Z)-octadecenoyl,2-hexadecanoyl-sn-glycerol + Myo-Inositol -> CMP + 2 H+ + 1-Phosphatidyl-D-myo-inositol (1-(11Z)-octadecenoyl,2-hexadecanoyl, 18:1(11Z)/16:0)  (cytosol)
   Genes: ECU01_1000-t26_1-p1

20. Lysophospholipase (18:1(11Z))
   1-Acyl-sn-glycero-3-phosphoethanolamine (18:1(11Z)) + H2O -> Sn-Glycero-3-phosphoethanolamine + H+ + Octadecenoate (n-C18:1)  (cytosol)
   Genes: ECU05_0070-t26_1-p1

21. Lysophospholipase (18:2(9Z,12Z))
   1-Acyl-sn-glycero-3-phosphoethanolamine (18:2(9Z,12Z)) + H2O -> Sn-Glycero-3-phosphoethanolamine + H+ + Linoleic acid (all cis C18:2) n-6  (cytosol)
   Genes: ECU05_0070-t26_1-p1

22. 1-tetradecanoyl-sn-glycerol 3-phosphate O-acyltransferase (n-C12:0), EC 2.3.1.51
   1-dodecanoyl-sn-glycerol 3-phosphate + Dodecanoyl-ACP (n-C12:0ACP) -> Acyl carrier protein + 1,2-didodecanoyl-sn-glycerol 3-phosphate  (cytosol)
   Genes: ECU10_0310-t26_1-p1

23. 1-hexadecanoyl-sn-glycerol 3-phosphate O-acyltransferase (n-C16:0), EC 2.3.1.51
   1-hexadecanoyl-sn-glycerol 3-phosphate + Palmitoyl-ACP (n-C16:0ACP) -> Acyl carrier protein + 1,2-dihexadecanoyl-sn-glycerol 3-phosphate  (cytosol)
   Genes: ECU10_0310-t26_1-p1

24. 1-octadec-7-enoyl-sn-glycerol 3-phosphate O-acyltransferase (n-C18:1), EC 2.3.1.51
   1-octadec-11-enoyl-sn-glycerol 3-phosphate + Cis-octadec-11-enoyl-[acyl-carrier protein] (n-C18:1) -> Acyl carrier protein + 1,2-dioctadec-11-enoyl-sn-glycerol 3-phosphate  (cytosol)
   Genes: ECU10_0310-t26_1-p1

25. Glycerophosphodiester phosphodiesterase (Glycerophosphocholine), EC 3.1.4.46, 3.1.4.2
   Sn-Glycero-3-phosphocholine + H2O -> Choline + Glycerol 3-phosphate + H+  (cytosol)
   Genes: ECU01_1380-t26_1-p1

26. Glycerol 3 phosphate dehydrogenase  menaquinone 7
   Glycerol 3-phosphate + Menaquinone 7 -> Dihydroxyacetone phosphate + Menaquinol 7  (cytosol)
   Genes: ECU10_0870-t26_1-p1

27. Glycerol 3 phosphate dehydrogenase  NAD, EC 1.1.1.94, 1.1.1.8
   Dihydroxyacetone phosphate + H+ + Nicotinamide adenine dinucleotide - reduced -> Glycerol 3-phosphate + Nicotinamide adenine dinucleotide  (cytosol)
   Genes: ECU05_0270-t26_1-p1

28. Phosphatidylserine syntase (n-C12:0), EC 2.7.8.8
   CDP-1,2-didodecanoylglycerol + L-Serine -> CMP + H+ + Phosphatidylserine (didodecanoyl, n-C12:0)  (cytosol)
   Genes: ECU11_0850-t26_1-p1

Subsystem: Glycerophospholipid metabolism